# Fructose and mannose metabolism - Corynebacterium sp. 22KM0430
KEGG pathway cork00051
Organism: Corynebacterium sp. 22KM0430
Projected from a reference pathway through KEGG orthologs, so not all of it need apply to this organism.
Only part of this genome's gene assignments is listed here.
Class: Metabolism > Carbohydrate metabolism

Reactions
D-Glyceraldehyde 3-phosphate <=> Glycerone phosphate (R01015, EC 5.3.1.1). Catalysed by triosephosphate isomerase (TIM): tpiA (OLX12_05950).
